One subsystem of AGORA2 Helicobacter pylori Hp A 26, a genome-scale metabolic model of Helicobacter pylori Hp A 26, version 2.01: 11 reactions and 10 genes.
Reactions are grouped by the subsystem they have in other AGORA2 strains.

- D-ribulose 5-phosphate(2-) → 3,4-dihydroxy-2-butanone 4-phosphate + Formate + H+ in the cytoplasm. 3,4-Dihydroxy-2-butanone-4-phosphate synthase (EC 4.1.99.12), encoded by 992056.3.802_6.peg.
- 4-(1-D-Ribitylamino)-5-aminouracil + 3,4-dihydroxy-2-butanone 4-phosphate → 6,7-Dimethyl-8-(1-D-ribityl)lumazine + 2 H2O + phosphate in the cytoplasm. riboflavin synthase (EC 2.5.1.9), encoded by 992056.3.1543_8.peg.
- 2 6,7-Dimethyl-8-(1-D-ribityl)lumazine → 4-(1-D-Ribitylamino)-5-aminouracil + Riboflavin in the cytoplasm. riboflavin synthase (EC 2.5.1.9), encoded by 992056.3.1525_10.peg.
- ATP + Riboflavin → ADP + FMN + H+ in the cytoplasm. Riboflavin Kinase (EC 2.7.1.26), encoded by 992056.3.397_17_19.peg.
- ATP + FMN + H+ → FAD + Diphosphate in the cytoplasm. FMN Adenylyltransferase (EC 2.7.7.2), encoded by 992056.3.397_17_19.peg.
- 2,5-Diamino-6-(ribosylamino)-4-(3H)-pyrimidinone 5-phosphate + H2O + H+ → 5-Amino-6-(5-phosphoribosylamino)uracil + Ammonium in the cytoplasm. diaminohydroxyphosphoribosylaminopryrimidine deaminase (25drapp) (EC 3.5.4.26), encoded by 992056.3.1431_2_5.peg.
- 5-Amino-6-(5-phosphoribosylamino)uracil + H+ + NADPH → 5-Amino-6-(5-phosphoribitylamino)uracil + NADP+ in the cytoplasm. 5-amino-6-(5-phosphoribosylamino)uracil reductase (EC 1.1.1.193), encoded by 992056.3.1431_2_5.peg.
- 4 Fe2+ + 4 H+ + O2 → 4 Fe3+ + 2 H2O in the cytoplasm. Ferroxidase (EC 1.16.3.1), encoded by DV71_RS03805.
- GTP + 3 H2O → 2,5-Diamino-6-hydroxy-4-(5-phosphoribosylamino)-pyrimidine + Formate + 2 H+ + Diphosphate in the cytoplasm. GTP cyclohydrolase II (EC 3.5.4.25), encoded by 992056.3."799.peg or 992056.3.802_6".peg.
- 2,5-Diamino-6-hydroxy-4-(5-phosphoribosylamino)-pyrimidine + H2O + H+ → 5-Amino-6-(5-phosphoribosylamino)uracil + Ammonium in the cytoplasm. diaminohydroxyphosphoribosylaminopyrimidine deaminase (EC 3.5.4.26), encoded by DV71_RS09115 and DV71_RS09115.
- ATP + GTP → AMP + Guanosine 3-diphosphate 5-triphosphate + H+ in the cytoplasm. GTP diphosphokinase (EC 2.7.6.5), encoded by DV71_RS06090.

Genes: 992056.3.1431_2_5.peg, 992056.3.802_6.peg, DV71_RS09115, DV71_RS03805, 992056.3.397_17_19.peg, 992056.3."799.peg, 992056.3.802_6".peg, DV71_RS06090, 992056.3.1543_8.peg, 992056.3.1525_10.peg

Subsystem: Vitamin B2 metabolism